One subsystem of Path2Models BMID000000141142, a genome-scale metabolic model of Corallococcus coralloides (strain ATCC 25202 / DSM 2259 / NBRC 100086 / M2): 5 reactions and 4 genes.
The model assigns no subsystems; reactions are grouped by the KEGG pathway of their KEGG reaction, so a group may be only a fragment of its pathway. Arrows are two-way because the pipeline did not curate directions.

reaction | equation | compartment | EC | gene rule | PMID
Glutathione: 15-HPETE oxidoreductase | 15(S)-HPETE(1-) + 2 glutathione <=> glutathione disulfide(2-) + H2O + 15(S)-HETE(1-) | intracellular | 1.11.1.9 | COCOR_03587 or COCOR_05683 | -
Glutathione: 5-HPETE oxidoreductase | 2 glutathione + 5(S)-HPTE <=> glutathione disulfide(2-) + H2O + 5-hydroxy-6E,8Z,11Z,14Z-icosatetraenoate | intracellular | 1.11.1.9 | COCOR_03587 or COCOR_05683 | -
arachidonate:oxygen 5-oxidoreductase | H2O + leukotriene A4(1-) <=> 5(S)-HPTE | intracellular | 1.13.11.12, 1.13.11.34 | COCOR_02733 | -
Arachidonate:oxygen 5-oxidoreductase | arachidonate + dioxygen <=> 5(S)-HPTE | intracellular | 1.13.11.12, 1.13.11.34 | COCOR_02733 | -
(5-Glutamyl)-peptide:amino-acid 5-glutamyltransferase | H(+) + an L-amino acid + leukotriene C4 <=> 5-L-glutamyl amino acid + leukotriene D4 | intracellular | 2.3.2.2 | COCOR_01270 | -

Genes: COCOR_03587, COCOR_05683, COCOR_02733, COCOR_01270

Subsystem: Arachidonic acid metabolism